Empty model structure (h-escoffier/vibrio-natriegens-apparent-turnover-numbers-example-simulations): Cysteine Metabolism
Organism: Homo sapiens
6 reactions and 3 genes.
The model file names no subsystems; reactions are grouped by the subsystem or pathway that their identifiers have in BiGG, VMH, KEGG or MetaCyc, so a group may be only a fragment of its pathway.

- AKGc + cysteinec -> glutamatec + mercaptopyruvatec in the cytosol. GOT1 (EC 2.6.1.1, 2.6.1.3), encoded by GOT1.
- cyanc + mercaptopyruvatec -> Hc + pyruvatec + tcyntc in the cytosol. 3-mercaptopyruvate sulfurtransferase (EC 2.8.1.2), encoded by MPST.
- 3sulfinoalaninec + AKGc + Hc -> 3sulfinopyruvatec + glutamatec in the cytosol. 3SALATAc (EC 2.6.1.1), encoded by GOT1.
- 3sulfinopyruvatec + H2Oc -> Hc + pyruvatec + sulfitec in the cytosol. 3SPYRSTc (EC 3.13.1), no gene assigned.
- 3sulfinoalaninem + AKGm + Hm -> 3sulfinopyruvatem + glutamatem in the mitochondrium. 3SALATAm (EC 2.6.1.1, 2.6.1.7), encoded by GOT2.
- 3sulfinopyruvatem + H2Om -> Hm + pyruvatem + sulfitem in the mitochondrium. 3SPYRSTm (EC 3.13.1), no gene assigned.

Genes: GOT1, MPST, GOT2